Cardiolipin Biosynthesis CL(i-12:0/a-13:0/i-12:0/i-18:0)[rac] (SMP0408315)

Organism: Mus musculus
Category: Metabolite Pathway / Metabolic

Summary:
Cardiolipin (CL) is an important component of the inner mitochondrial membrane where it constitutes about 20% of the total lipid composition. It is essential for the optimal function of numerous enzymes that are involved in mitochondrial energy metabolism (Wikipedia). Cardiolipin biosynthesis occurs mainly in the mitochondria, but there also exists an alternative synthesis route for CDP-diacylglycerol that takes place in the endoplasmic reticulum. This second route may supplement this pathway. All membrane-localized enzymes are coloured dark green in the image. First, dihydroxyacetone phosphate (or glycerone phosphate) from glycolysis is used by the cytosolic enzyme glycerol-3-phosphate dehydrogenase [NAD(+)] to synthesize sn-glycerol 3-phosphate. Second, the mitochondrial outer membrane enzyme glycerol-3-phosphate acyltransferase esterifies an acyl-group to the sn-1 position of sn-glycerol 3-phosphate to form 1-acyl-sn-glycerol 3-phosphate (lysophosphatidic acid or LPA). Third, the enzyme 1-acyl-sn-glycerol-3-phosphate acyltransferase converts LPA into phosphatidic acid (PA or 1,2-diacyl-sn-glycerol 3-phosphate) by esterifying an acyl-group to the sn-2 position of the glycerol backbone. PA is then transferred to the inner mitochondrial membrane to continue cardiolipin synthesis. Fourth, magnesium-dependent phosphatidate cytidylyltransferase catalyzes the conversion of PA into CDP-diacylglycerol. Fifth, CDP-diacylglycerol--glycerol-3-phosphate 3-phosphatidyltransferase synthesizes phosphatidylglycerophosphate (PGP). Sixth, phosphatidylglycerophosphatase and protein-tyrosine phosphatase dephosphorylates PGP to form phosphatidylglycerol (PG). Last, cardiolipin synthase catalyzes the synthesis of cardiolipin by transferring a phosphatidyl group from a second CDP-diacylglycerol to PG. It requires a divalent metal cation cofactor.

Reactions among these elements:
1. Dihydroxyacetone phosphate + NADH => Glycerol 3-phosphate + NAD; enzyme: Glycerol-3-phosphate dehydrogenase [NAD(+)], cytoplasmic (Gpd1)
2. Isododecanoyl-CoA + Glycerol 3-phosphate => Coenzyme A + LysoPA(i-12:0/0:0); enzyme: Glycerol-3-phosphate acyltransferase
3. LysoPA(i-12:0/0:0) + Anteisotridecanoyl-CoA => PA(i-12:0/a-13:0) + Coenzyme A; enzyme: 1-Acyl-sn-glycerol-3-phosphate acyltransferase epsilon
4. Cytidine triphosphate + PA(i-12:0/a-13:0) => Pyrophosphate + CDP-DG(i-12:0/a-13:0); enzyme: Phosphatidate cytidylyltransferase 2
5. CDP-DG(i-12:0/a-13:0) + Glycerol 3-phosphate => PGP(i-12:0/a-13:0) + Cytidine monophosphate; enzyme: CDP-diacylglycerol--glycerol-3-phosphate 3-phosphatidyltransferase, mitochondrial

Proteins:
Glycerol-3-phosphate dehydrogenase [NAD(+)], cytoplasmic (Gpd1, P13707); Glycerol-3-phosphate dehydrogenase [NAD(+)], cytoplasmic (Gpd1, Q5DTS5); 1-Acyl-sn-glycerol-3-phosphate acyltransferase epsilon (Agpat5, Q9D1E8); 1-acyl-sn-glycerol-3-phosphate acyltransferase epsilon (Agpat5, Q8CGN6); Phosphatidate cytidylyltransferase 2 (Cds2, Q99L43); Phosphatidate cytidylyltransferase 2 (Cds2, Q6NSU1); CDP-diacylglycerol--glycerol-3-phosphate 3-phosphatidyltransferase, mitochondrial (Pgs1, Q8BHF7); CDP-diacylglycerol--glycerol-3-phosphate 3-phosphatidyltransferase, mitochondrial (Pgs1, Q8R4R7); Phosphatidylglycerophosphatase and protein-tyrosine phosphatase 1 (Ptpmt1, Q66GT5); Phosphatidylglycerophosphatase and protein-tyrosine phosphatase 1 (Ptpmt1, Q9D622); Glycerol-3-phosphate acyltransferase; Cardiolipin synthase

Genes in the diagram:
Gpam, Crls1

Metabolites:
Anteisotridecanoyl-CoA; CDP-DG(i-12:0/a-13:0); CDP-DG(i-12:0/i-18:0); Coenzyme A; Cytidine monophosphate; Cytidine triphosphate; Dihydroxyacetone phosphate; Glycerol 3-phosphate; Hydrogen Ion; Isododecanoyl-CoA; LysoPA(i-12:0/0:0); NAD; NADH; PA(i-12:0/a-13:0); PG(16:0/16:0); PGP(i-12:0/a-13:0); Phosphate; Pyrophosphate; Water

References:
PMID 3027100, PMID 3755721, PMID 3015943, PMID 1721057, PMID 16682971, PMID 16141072